Lactobacillus paracasei subsp. paracasei Lpp74 (Tjmoutinho/Lactobacillus): genome-scale metabolic model of Lacticaseibacillus paracasei subsp. paracasei Lpp74
File 1256199.3.xml in the GitHub repository Tjmoutinho/Lactobacillus.

The model has 1110 reactions, 1162 metabolites and 627 genes. Metabolites by compartment: cytosol 1056, extracellular 106.
The model file names no subsystems; reactions are grouped by the subsystem or pathway that their identifiers have in BiGG, VMH, KEGG or MetaCyc, so a group may be only a fragment of its pathway.

Subsystems (reactions, genes):
- Reactions with no subsystem: 295, 225
- Transport: 112, 118
- Exchange and demand reactions: 107, 0
- Purine metabolism: 50, 42
- Pyrimidine metabolism: 45, 40
- Glycolysis / Gluconeogenesis: 23, 37
- Glycine, serine and threonine metabolism: 21, 24
- Pentose phosphate pathway: 18, 25
- Histidine metabolism: 15, 16
- Amino sugar and nucleotide sugar metabolism: 14, 15
- Porphyrin and chlorophyll metabolism: 14, 3
- Valine, leucine and isoleucine degradation: 13, 5
- Alanine, aspartate and glutamate metabolism: 13, 14
- Galactose metabolism: 13, 23
- Cysteine and methionine metabolism: 11, 15
- Starch and sucrose metabolism: 11, 14
- Pantothenate and CoA biosynthesis: 11, 7
- Arginine and proline metabolism: 11, 9
- One carbon pool by folate: 11, 7
- Pyruvate metabolism: 11, 19
- Fatty acid biosynthesis: 11, 4
- Pentose and glucuronate interconversions: 10, 14
- Glycerophospholipid metabolism: 10, 9
- Terpenoid backbone biosynthesis: 9, 11
- Nicotinate and nicotinamide metabolism: 9, 8
- Lysine biosynthesis: 8, 6
- Propanoate metabolism: 8, 11
- Vitamin B6 metabolism: 8, 6
- Fructose and mannose metabolism: 8, 12
- Peptidoglycan biosynthesis: 7, 5
- Thiamine metabolism: 7, 8
- Phenylalanine, tyrosine and tryptophan biosynthesis: 7, 9
- Glyoxylate and dicarboxylate metabolism: 7, 11
- Naphthalene degradation: 7, 3
- Ubiquinone and other terpenoid-quinone biosynthesis: 7, 6
- Primary bile acid biosynthesis: 6, 3
- Fatty acid elongation: 6, 1
- Inositol phosphate metabolism: 6, 6
- Anthocyanin biosynthesis: 6, 1
- Glutathione metabolism: 5, 5
- Sphingolipid metabolism: 4, 3
- Methane metabolism: 4, 7
- Streptomycin biosynthesis: 4, 4
- Atrazine degradation: 4, 2
- Retinol metabolism: 4, 3
- Folate biosynthesis: 4, 2
- Citrate cycle (TCA cycle): 3, 2
- beta-Alanine metabolism: 3, 4
- Glycerolipid metabolism: 3, 5
- Ascorbate and aldarate metabolism: 3, 3
- Taurine and hypotaurine metabolism: 3, 4
- Geraniol degradation: 3, 1
- Carbon fixation in photosynthetic organisms: 3, 5
- Chloroalkane and chloroalkene degradation: 3, 3
- Drug metabolism - cytochrome P450: 3, 2
- Butanoate metabolism: 3, 3
- Tryptophan metabolism: 3, 2
- Riboflavin metabolism: 3, 1
- D-Glutamine and D-glutamate metabolism: 3, 3
- Limonene and pinene degradation: 2, 1
- glycerol-3-phosphate to cytochrome bo oxidase electron transfer: 2, 1
- Phenylalanine metabolism: 2, 5
- Fatty Acid Degradation: 2, 3
- Steroid biosynthesis: 2, 1
- Arachidonic acid metabolism: 2, 1
- Ether lipid metabolism: 2, 1
- Polycyclic aromatic hydrocarbon degradation: 2, 1
- Lysine degradation: 2, 1
- D-Alanine metabolism: 2, 2
- Carotenoid biosynthesis: 2, 2
- Glycosphingolipid biosynthesis - ganglio series: 2, 2
- Benzoate degradation: 2, 2
- long-chain fatty acid activation: 2, 1
- Drug metabolism - other enzymes: 2, 2
- Tyrosine metabolism: 2, 4
- superpathway of chorismate metabolism: 2, 0
- Biosynthesis of siderophore group nonribosomal peptides: 1, 2
- S-adenosyl-L-methionine cycle I: 1, 1
- superpathway of purines degradation in plants: 1, 1
- superpathway of (Kdo)2-lipid A biosynthesis: 1, 1
- (aminomethyl)phosphonate degradation: 1, 2
- Phosphonate and phosphinate metabolism: 1, 1
- 2-deoxy-D-glucose 6-phosphate degradation: 1, 1
- pyruvate fermentation to opines: 1, 1
- fructan biosynthesis: 1, 2
- glycerol degradation I: 1, 2
- citrate lyase activation: 1, 1
- Clavulanic acid biosynthesis: 1, 1
- Synthesis and degradation of ketone bodies: 1, 1
- Lipoic acid metabolism: 1, 1
- succinoglycan biosynthesis: 1, 2
- Selenocompound metabolism: 1, 2
- superoxide radicals degradation: 1, 1
- Flavone and flavonol biosynthesis: 1, 1
- rubber biosynthesis: 1, 1
- Nitrogen metabolism: 1, 1
- sophoraflavanone G biosynthesis: 1, 1
- glycerol degradation V: 1, 3
- heterolactic fermentation: 1, 2
- ATP biosynthesis: 1, 5
- Lipopolysaccharide biosynthesis: 1, 1
- superpathway of methylglyoxal degradation: 1, 2
- dibenzothiophene desulfurization: 1, 3
- lactose degradation II: 1, 1
- Cyanoamino acid metabolism: 1, 1
- ophiobolin F biosynthesis: 1, 4
- Metabolism of xenobiotics by cytochrome P450: 1, 2
- vicianin bioactivation: 1, 1
- L-lysine biosynthesis V: 1, 1
- superpathway of cytosolic glycolysis (plants), pyruvate dehydrogenase and TCA cycle: 1, 1
- C5-Branched dibasic acid metabolism: 1, 1
- sedoheptulose bisphosphate bypass: 1, 1
- Polyketide sugar unit biosynthesis: 1, 1
- pentose phosphate pathway (oxidative branch) I: 1, 1
- 2'-deoxymugineic acid phytosiderophore biosynthesis: 1, 1
- superpathway of pentose and pentitol degradation: 1, 1
- enterobacterial common antigen biosynthesis: 1, 0
- poly(ribitol phosphate) wall teichoic acid biosynthesis I (B. subtilis): 1, 0

Biomass reaction GramPositiveBiomass auto biomass: 41.2914 ATP + 0.00793966 NAD + 0.00793966 NADP + 0.00793966 CoA + 0.00793966 FAD + 0.00793966 Pyridoxal phosphate + 0.00793966 S-Adenosyl-L-methionine + 0.261005 L-Glutamate + 0.00793966 Heme + 0.00793966 Mn2+ + 0.409331 Glycine + 0.00793966 Zn2+ + 0.267561 L-Alanine + 0.0424026 GTP + 0.323695 L-Lysine + 0.148326 L-Aspartate + 0.00793966 GSH + 0.00793966 Sulfate + 0.193398 L-Arginine + 0.0261242 CTP + 0.261005 L-Glutamine + 0.216753 L-Serine + 0.00793966 TPP + 0.00793966 Cu2+ + 0.113498 L-Methionine + 0.0282247 UTP + 0.00793966 Ca2+ + 0.0544956 L-Tryptophan + 0.176189 L-Phenylalanine + 41.257 H+ + 0.11104 L-Tyrosine + 0.056954 L-Cysteine + 0.00793966 Tetrahydrofolate + 0.00793966 Cl- + 0.34746 L-Leucine + 0.0144316 dATP + 0.00793966 Putrescine + 0.0819482 L-Histidine + 0.161028 L-Proline + 0.148326 L-Asparagine + 0.00793966 Co2+ + 0.307716 L-Valine + 0.186842 L-Threonine + 0.00793966 Calomide + 0.00793966 10-Formyltetrahydrofolate + 0.00793966 K+ + 0.00793966 Riboflavin + 0.0124429 dGTP + 0.00793966 Mg + 0.00793966 Spermidine + 0.270429 L-Isoleucine + 0.00793966 5-Methyltetrahydrofolate + 0.0124429 dCTP + 0.0144316 TTP + 0.00793966 Siroheme + 0.00180606 Bactoprenyl diphosphate + 0.00793966 Fe2+ + 0.00793966 fe3 + 0.00180606 tcam + 0.00793966 ACP + 0.00793966 2-Demethylmenaquinone 8 + 0.00793966 Menaquinone 8 + 0.00858713 phosphatidylethanolamine dioctadecanoyl + 0.00858713 Phosphatidylglycerol dioctadecanoyl + 0.00793966 Ubiquinone-8 + 0.00180606 Peptidoglycan polymer (n subunits) + 0.00180606 glycerol teichoic acid (n=45), linked, unsubstituted + 0.00180606 glycerol teichoic acid (n=45), linked, D-ala substituted + 0.00180606 glycerol teichoic acid (n=45), linked, glucose substituted + 0.00858713 Diisoheptadecanoylphosphatidylethanolamine + 0.00858713 Dianteisoheptadecanoylphosphatidylethanolamine + 0.00858713 Diisoheptadecanoylphosphatidylglycerol + 0.00858713 Dianteisoheptadecanoylphosphatidylglycerol + 0.00180606 Stearoyllipoteichoic acid (n=24), linked, unsubstituted + 0.00180606 Isoheptadecanoyllipoteichoic acid (n=24), linked, unsubstituted + 0.00180606 Anteisoheptadecanoyllipoteichoic acid (n=24), linked, unsubstituted + 0.00180606 Stearoyllipoteichoic acid (n=24), linked, glucose substituted + 0.00180606 Isoheptadecanoyllipoteichoic acid (n=24), linked, glucose substituted + 0.00180606 Anteisoheptadecanoyllipoteichoic acid (n=24), linked, glucose substituted + 0.00180606 Stearoyllipoteichoic acid (n=24), linked, N-acetyl-D-glucosamine + 0.00180606 Isoheptadecanoyllipoteichoic acid (n=24), linked, N-acetyl-D-glucosamine + 0.00180606 Anteisoheptadecanoyllipoteichoic acid (n=24), linked, N-acetyl-D-glucosamine + 0.00180606 Stearoyllipoteichoic acid (n=24), linked, D-alanine substituted + 0.00180606 Isoheptadecanoyllipoteichoic acid (n=24), linked, D-alanine substituted + 0.00180606 Anteisoheptadecanoyllipoteichoic acid (n=24), linked, D-alanine substituted + 0.00858713 Stearoylcardiolipin (B. subtilis) + 0.00858713 Isoheptadecanoylcardiolipin (B. subtilis) + 0.00858713 Anteisoheptadecanoylcardiolipin (B. subtilis) + Protein biosynthesis + DNA replication + RNA transcription => 45.354 H2O + 41.257 ADP + 41.2491 Phosphate + 0.184895 PPi + 0.00793966 Dimethylbenzimidazole + 0.00793966 Cobinamide + Biomass + 0.00793966 apo-ACP + 0.00722423 Peptidoglycan polymer (n-1 subunits)